Path2Models BMID000000140650: Cyanoamino acid metabolism
Organism: Chloroflexus aurantiacus (strain ATCC 29364 / DSM 637 / Y-400-fl)
11 reactions and 16 genes.
The model assigns no subsystems; reactions are grouped by the KEGG pathway of their KEGG reaction, so a group may be only a fragment of its pathway. Arrows are two-way because the pipeline did not curate directions.

reaction | equation | compartment | EC | gene rule | PMID
MNXR2619_i: 5,10-Methylenetetrahydrofolate:glycine hydroxymethyltransferase | (6R)-5,10-methylenetetrahydrofolate + H2O + glycine <-> L-serine + (6S)-5,6,7,8-tetrahydrofolate | intracellular | 2.1.2.1 | Chy400_2744 or Chy400_2823 or Chy400_3767 or MetaCyc_GHIY_2786_MONOMER | -
MNXR41383_i: (5-Glutamyl)-peptide:amino-acid 5-glutamyltransferase | H2O + gamma-Glutamyl-beta-cyanoalanine <-> H(+) + 3-cyano-L-alaninate + L-glutamate | intracellular | 2.3.2.2 | Chy400_2205 | -
MNXR59575_i: gamma-Glutamyl-beta-aminopropiononitrile amidohydrolase | H2O + gamma-glutamyl-beta-aminopropiononitrile <-> β-aminopropionitrile + L-glutamate | intracellular | 2.3.2.2 | Chy400_2205 | -
MNXR22682_i: RXN-5341.c | H2O + linamarin <-> beta-D-glucose + 2-hydroxy-2-methylpropanenitrile | intracellular | 3.2.1.21 | Chy400_0387 or Chy400_0406 or Chy400_1175 or Chy400_1177 or Chy400_1682 or Chy400_4178 or MetaCyc_GHIY_1702_MONOMER | -
MNXR23958_i: RXN-9674.c | beta-D-glucose + (2R)-2-hydroxy-2-methylbutanenitrile <-> lotaustralin + H2O | intracellular | 3.2.1.21 | Chy400_0387 or Chy400_0406 or Chy400_1175 or Chy400_1177 or Chy400_1682 or Chy400_4178 or MetaCyc_GHIY_1702_MONOMER | -
MNXR12066_i: RXN-9588.c | H2O + dhurrin <-> beta-D-glucose + (S)-4-hydroxymandelonitrile | intracellular | 3.2.1.-, 3.2.1.21 | Chy400_0387 or Chy400_0406 or Chy400_1175 or Chy400_1177 or Chy400_1682 or Chy400_4178 | -
MNXR8496_i: amygdalin beta-glucosidase | H2O + (R)-amygdalin <-> (R)-prunasin + D-glucopyranose | intracellular | 3.2.1.117, 3.2.1.21 | Chy400_0387 or Chy400_0406 or Chy400_1175 or Chy400_1177 or Chy400_1682 or Chy400_4178 | -
MNXR8497_i: (R)-Prunasin beta-D-glucohydrolase | H2O + (R)-prunasin <-> mandelonitrile + D-glucopyranose | intracellular | 3.2.1.118, 3.2.1.21 | Chy400_0387 or Chy400_0406 or Chy400_1175 or Chy400_1177 or Chy400_1682 or Chy400_4178 | -
MNXR2273_i: Formamide amidohydrolase | formamide + H2O <-> NH4(+) + formate | intracellular | 3.5.1.49 | MetaCyc_GHIY_749_MONOMER | -
MNXR842_i: L-Asparagine amidohydrolase | NH4(+) + L-aspartate(1-) <-> L-asparagine zwitterion + H2O | intracellular | 3.5.1.1, 3.5.1.38, 3.5.5.4 | Chy400_3932 or MetaCyc_GHIY_3985_MONOMER or MetaCyc_GHIY_3837_MONOMER | -
MNXR844_i: L-aspartate:ammonia ligase (AMP-forming) | H(+) + diphosphate(3-) + AMP + L-asparagine zwitterion <-> NH4(+) + ATP + L-aspartate(1-) | intracellular | 6.3.1.1, 6.3.5.4 | Chy400_3932 | -

Genes: Chy400_3932, MetaCyc_GHIY_3985_MONOMER, MetaCyc_GHIY_3837_MONOMER, Chy400_2744, Chy400_2823, Chy400_3767, MetaCyc_GHIY_2786_MONOMER, Chy400_2205, Chy400_0387, Chy400_0406, Chy400_1175, Chy400_1177, Chy400_1682, Chy400_4178, MetaCyc_GHIY_1702_MONOMER, MetaCyc_GHIY_749_MONOMER